# Exopolysaccharide biosynthesis - Brucella canis RM6/66
KEGG pathway bcar00543
Organism: Brucella canis RM6/66 (Prokaryotes > Bacteria > Alphaproteobacteria > Brucella)
Derived from the reference map by orthology, which does not show that the pathway is active here.
Class: Metabolism > Glycan biosynthesis and metabolism

Genes
- DK60_2151: bacterial transferase hexapeptide family protein [K03818; EC 2.3.1.-]
- DK60_2156: glycosyl transferase 4 family protein [K02851; EC 2.7.8.33, 2.7.8.35]
- cysE (DK60_1304): serine O-acetyltransferase [K00640; EC 2.3.1.30]
